mono-trans, poly-cis decaprenyl phosphate biosynthesis in an organism or community that the file does not name
Subsystem of P_copri_DSM18205 (cumbof/muODE), a genome-scale metabolic model of an organism or community that the file does not name. It holds 3 reactions and 1 gene.

- Isopentenyldiphosphate <=> DMAPP in the cytosol. Isopentenyl-diphosphate delta3-delta2-isomerase (EC 5.3.3.2), no gene assigned.
- Isopentenyldiphosphate + DMAPP <=> PPi + H+ + Geranyldiphosphate in the cytosol. Dimethylallyl-diphosphate:isopentenyl-diphosphate (EC 2.5.1.1), encoded by NZ_GG662007_1_116.
- Isopentenyl phosphate <=> DMAP in the cytosol. Isopentenyl phosphate isomerase (EC 5.3.3.2), no gene assigned.